Purine metabolism in Spiroplasma culicicola AES-1
Subsystem of KBase model GCF_000565175.1, a genome-scale metabolic model of Spiroplasma culicicola AES-1. It holds 36 reactions and 15 genes.
The model file names no subsystems; reactions are grouped by the subsystem or pathway that their identifiers have in BiGG, VMH, KEGG or MetaCyc, so a group may be only a fragment of its pathway.

1. inosine:phosphate alpha-D-ribosyltransferase (rxn01358_c0), EC 2.4.2.1, 2.4.2.15
   Phosphate + Inosine <=> HYXN + Ribose 1-phosphate  (cytosol)
   Genes: SCULI_RS00510 and SCULI_RS00505

2. IMP:diphosphate phospho-D-ribosyltransferase (rxn00836_c0), EC 2.4.2.8
   PRPP + HYXN => PPi + H+ + IMP  (cytosol)
   Genes: SCULI_RS01230

3. IMP:L-aspartate ligase (GDP-forming) (rxn00838_c0), EC 6.3.4.4
   GTP + L-Aspartate + IMP => Phosphate + GDP + 2 H+ + Adenylosuccinate  (cytosol)
   Genes: SCULI_RS05365

4. N6-(1,2-dicarboxyethyl)AMP AMP-lyase (fumarate-forming) (rxn00800_c0), EC 4.3.2.2
   Adenylosuccinate <=> AMP + Fumarate  (cytosol)
   Genes: SCULI_RS05360

5. 1-(5'-Phosphoribosyl)-5-amino-4-(N-succinocarboxamide)-imidazole AMP-lyase (rxn03136_c0), EC 4.3.2.2
   SAICAR <=> H+ + Fumarate + AICAR  (cytosol)
   Genes: SCULI_RS05360

6. AMP aminohydrolase (rxn00130_c0), EC 3.5.4.17, 3.5.4.6
   NH3 + IMP => H2O + AMP + H+  (cytosol)

7. Deoxyinosine:orthophosphate ribosyltransferase (rxn01985_c0), EC 2.4.2.1, 2.4.2.4
   Phosphate + Deoxyinosine <=> HYXN + deoxyribose-1-phosphate  (cytosol)
   Genes: SCULI_RS00510 and SCULI_RS00505

8. Deoxyadenosine:orthophosphate ribosyltransferase (rxn01859_c0), EC 2.4.2.1
   Phosphate + Deoxyadenosine <=> Adenine + deoxyribose-1-phosphate  (cytosol)
   Genes: SCULI_RS00510 and SCULI_RS00505

9. AMP:diphosphate phospho-D-ribosyltransferase (rxn00139_c0), EC 2.4.2.7, 2.4.2.8
   PRPP + Adenine => PPi + AMP + H+  (cytosol)
   Genes: SCULI_RS02445

10. Adenosine:phosphate alpha-D-ribosyltransferase (rxn01138_c0), EC 2.4.2.1
   Phosphate + Adenosine <=> Adenine + Ribose 1-phosphate  (cytosol)
   Genes: SCULI_RS00510 and SCULI_RS00505

11. guanosine:phosphate alpha-D-ribosyltransferase (rxn01548_c0), EC 2.4.2.1, 2.4.2.15
   Phosphate + Guanosine <=> Guanine + Ribose 1-phosphate  (cytosol)
   Genes: SCULI_RS00510 and SCULI_RS00505

12. GMP:diphosphate 5-phospho-alpha-D-ribosyltransferase (rxn00915_c0), EC 2.4.2.22, 2.4.2.7, 2.4.2.8
   PRPP + Guanine => PPi + H+ + GMP  (cytosol)
   Genes: SCULI_RS01230

13. inosine-5'-phosphate:NADP+ oxidoreductase (aminating) (rxn00837_c0), EC 1.6.6.8, 1.7.1.7
   NADPH + 2 H+ + GMP => NADP + NH3 + IMP  (cytosol)
   Genes: SCULI_RS02615

14. ATP:GMP phosphotransferase (rxn00239_c0), EC 2.7.4.8
   ATP + H+ + GMP <=> ADP + GDP  (cytosol)
   Genes: SCULI_RS04380

15. Deoxyguanosine:orthophosphate ribosyltransferase (rxn01446_c0), EC 2.4.2.1, 2.4.2.4
   Phosphate + Deoxyguanosine <=> Guanine + deoxyribose-1-phosphate  (cytosol)
   Genes: SCULI_RS00510 and SCULI_RS00505

16. Xanthosine:orthophosphate ribosyltransferase (rxn01649_c0), EC 2.4.2.-, 2.4.2.1
   Phosphate + Xanthosine <=> XAN + Ribose 1-phosphate  (cytosol)
   Genes: SCULI_RS00510 and SCULI_RS00505

17. XMP:pyrophosphate phosphoribosyltransferase (rxn01544_c0), EC 2.4.2.22, 2.4.2.8
   PRPP + XAN => PPi + H+ + XMP  (cytosol)
   Genes: SCULI_RS01230

18. Xanthosine-5'-phosphate:ammonia ligase (AMP-forming) (rxn00916_c0), EC 6.3.4.1, 6.3.5.2
   ATP + NH3 + XMP => PPi + AMP + 3 H+ + GMP  (cytosol)

19. hypoxanthine:NAD+ oxidoreductase (rxn01297_c0), EC 1.17.1.4
   NADH + H+ + XAN => H2O + NAD + HYXN  (cytosol)

20. ATP:AMP phosphotransferase (rxn00097_c0), EC 2.7.4.3
   ATP + AMP + H+ <=> 2 ADP  (cytosol)
   Genes: SCULI_RS04845

21. rxn04457 (rxn04457_c0)
   5-Hydroxy-2-oxo-4-ureido-2,5-dihydro-1H-imidazole-5-carboxylate => CO2 + (R)-Allantoin  (cytosol)

22. dGTP triphosphohydrolase (rxn01352_c0), EC 3.1.5.1
   H2O + dGTP <=> Deoxyguanosine + Triphosphate  (cytosol)
   Genes: SCULI_RS05295

23. ATP:deoxyguanosine 5'-phosphotransferase (rxn01444_c0), EC 2.7.1.113
   ATP + Deoxyguanosine <=> ADP + H+ + dGMP  (cytosol)
   Genes: SCULI_RS01605

24. ATP:(d)GMP phosphotransferase (rxn01509_c0), EC 2.7.4.12, 2.7.4.8
   ATP + H+ + dGMP <=> ADP + dGDP  (cytosol)
   Genes: SCULI_RS04380

25. ATP:deoxyadenosine 5'-phosphotransferase (rxn01508_c0), EC 2.7.1.76
   ATP + Deoxyadenosine <=> ADP + H+ + dAMP  (cytosol)
   Genes: SCULI_RS01605

26. ATP:dAMP phosphotransferase (rxn01127_c0), EC 2.7.4.11, 2.7.4.3
   ATP + H+ + dAMP <=> ADP + dADP  (cytosol)
   Genes: SCULI_RS04845

27. 2'-Deoxyadenosine 5'-diphosphate:oxidized-thioredoxin 2'-oxidoreductase (rxn05231_c0), EC 1.17.4.1
   ADP + trdrd => H2O + dADP + trdox  (cytosol)
   Genes: SCULI_RS05190 and SCULI_RS05185 and SCULI_RS05195

28. ATP:GTP 3'-diphosphotransferase (rxn00303_c0), EC 2.7.6.5
   ATP + GTP <=> AMP + 2 H+ + Guanosine 5'-triphosphate,3'-diphosphate  (cytosol)
   Genes: SCULI_RS02465

29. 2'-Deoxyguanosine 5'-diphosphate:oxidized-thioredoxin 2'-oxidoreductase (rxn05233_c0), EC 1.17.4.1
   GDP + trdrd => H2O + dGDP + trdox  (cytosol)
   Genes: SCULI_RS05195 and SCULI_RS05185 and SCULI_RS05190

30. Ribose-5-phosphate:ammonia ligase (ADP-forming) (rxn00774_c0), EC 6.3.4.7
   ATP + NH3 + ribose-5-phosphate => ADP + Phosphate + H+ + 5-Phosphoribosylamine  (cytosol)

31. 5-Phospho-D-ribosylamine:glycine ligase (ADP-forming) (rxn02895_c0), EC 6.3.4.13
   ATP + Glycine + 5-Phosphoribosylamine => ADP + Phosphate + H+ + GAR  (cytosol)

32. 10-Formyltetrahydrofolate:5'-phosphoribosylglycinamide formyltransferase (rxn03004_c0), EC 2.1.2.2
   10-Formyltetrahydrofolate + GAR => H+ + Tetrahydrofolate + N-Formyl-GAR  (cytosol)

33. 5'-Phosphoribosylformylglycinamide:L-glutamine amido-ligase (ADP-forming) (rxn03084_c0), EC 6.3.5.3
   H2O + ATP + L-Glutamine + N-Formyl-GAR => ADP + Phosphate + L-Glutamate + H+ + 5'-Phosphoribosylformylglycinamidine  (cytosol)

34. 2-(Formamido)-N1-(5-phosphoribosyl)acetamidine cyclo-ligase (ADP-forming) (rxn02937_c0), EC 6.3.3.1
   ATP + 5'-Phosphoribosylformylglycinamidine => ADP + Phosphate + H+ + AIR  (cytosol)

35. (S)-ureidoglycolate amidohydrolase (decarboxylating) (rxn00327_c0), EC 3.5.1.116, 3.5.3.19
   CO2 + 2 NH3 + Glyoxalate => H2O + 2 H+ + Ureidoglycolate  (cytosol)

36. xanthine:NAD+ oxidoreductase (rxn01522_c0), EC 1.1.1.204, 1.17.1.4
   NADH + H+ + Urate => H2O + NAD + XAN  (cytosol)

Genes: SCULI_RS01230, SCULI_RS00510, SCULI_RS00505, SCULI_RS05360, SCULI_RS02615, SCULI_RS04845, SCULI_RS01605, SCULI_RS02445, SCULI_RS05365, SCULI_RS05295, SCULI_RS04380, SCULI_RS05190, SCULI_RS05185, SCULI_RS05195, SCULI_RS02465